Fatty acid biosynthesis (even-chain) in Homo sapiens
Subsystem of Generic genome-scale metabolic model of Homo sapiens (QuantitativeBiology/ai-hackathon-humangem), a genome-scale metabolic model of Homo sapiens. It holds 32 reactions and 6 genes.

1. fatty-acid synthase system (acetyl-[ACP]), EC 2.3.1.85, 2.3.1.179
   acetyl-[ACP] + H+ + malonyl-[ACP] => [ACP] + acetoacetyl-[ACP] + CO2  (cytosol)
   Genes: OXSM or FASN
   Evidence: PMID 11750882, 4452359, 6137188, 7567999, 7834997, 8962082

2. (3R)-3-hydroxybutanoyl-[acyl-carrier protein]:NADP+ oxidoreductase, EC 2.3.1.85, 2.3.1.86, 1.1.1.100
   acetoacetyl-[ACP] + H+ + NADPH => (R)-3-hydroxybutanoyl-[ACP] + NADP+  (cytosol)
   Genes: FASN
   Evidence: PMID 11750882, 4452359, 6137188, 7567999, 7834997, 8962082

3. (3R)-3-hydroxybutanoyl-[acyl-carrier-protein] hydro-lyase, EC 2.3.1.85, 4.2.1.59
   (R)-3-hydroxybutanoyl-[ACP] => but-2-enoyl-[ACP] + H2O  (cytosol)
   Genes: FASN
   Evidence: PMID 6137188, 8962082

4. butyryl-[acp]:NADP+ trans-2-oxidoreductase, EC 2.3.1.85, 1.3.1.39
   but-2-enoyl-[ACP] + H+ + NADPH => butyryl-[ACP] + NADP+  (cytosol)
   Genes: PECR or MECR or FASN

5. fatty-acid synthase system (butyryl-[ACP]), EC 2.3.1.85, 2.3.1.41, 2.3.1.179
   butyryl-[ACP] + H+ + malonyl-[ACP] => [ACP] + 3-oxohexanoyl-[ACP] + CO2  (cytosol)
   Genes: OXSM or FASN
   Evidence: PMID 11750882, 4452359, 6137188, 7567999, 7834997, 8962082

6. (3R)-3-hydroxyhexanoyl-[acyl-carrier-protein]:NADP+ oxidoreductase, EC 2.3.1.85, 2.3.1.86, 1.1.1.100
   3-oxohexanoyl-[ACP] + H+ + NADPH => D-3-hydroxyhexanoyl-[ACP] + NADP+  (cytosol)
   Genes: FASN
   Evidence: PMID 11750882, 4452359, 6137188, 7567999, 7834997, 8962082

7. (3R)-3-hydroxybutanoyl-[acyl-carrier-protein] hydro-lyase, EC 2.3.1.85, 4.2.1.59
   D-3-hydroxyhexanoyl-[ACP] => (2E)-hexenoyl-[ACP] + H2O  (cytosol)
   Genes: FASN
   Evidence: PMID 7567999

8. hexanoyl-[acp]:NADP+ trans-2-oxidoreductase, EC 2.3.1.85, 1.3.1.39
   (2E)-hexenoyl-[ACP] + H+ + NADPH => hexanoyl-[ACP] + NADP+  (cytosol)
   Genes: FASN
   Evidence: PMID 7567999

9. fatty-acid synthase system (hexanoyl-[ACP]), EC 2.3.1.85, 2.3.1.41, 2.3.1.179
   H+ + hexanoyl-[ACP] + malonyl-[ACP] => [ACP] + 3-oxooctanoyl-[ACP] + CO2  (cytosol)
   Genes: OXSM or FASN
   Evidence: PMID 11750882, 4452359, 6137188, 7567999, 7834997, 8962082

10. (3R)-3-hydroxyoctanoyl-[acyl-carrier-protein]:NADP+ oxidoreductase, EC 2.3.1.85, 2.3.1.86, 1.1.1.100
   3-oxooctanoyl-[ACP] + H+ + NADPH => (R)-3-hydroxyoctanoyl-[ACP] + NADP+  (cytosol)
   Genes: FASN
   Evidence: PMID 11750882, 4452359, 6137188, 7567999, 7834997, 8962082

11. (3R)-3-hydroxyoctanoyl-[acyl-carrier-protein] hydro-lyase, EC 2.3.1.85, 4.2.1.59
   (R)-3-hydroxyoctanoyl-[ACP] => (2E)-octenoyl-[ACP] + H2O  (cytosol)
   Genes: FASN
   Evidence: PMID 7567999

12. octanoyl-[acp]:NADP+ trans-2-oxidoreductase, EC 2.3.1.85, 1.3.1.39
   (2E)-octenoyl-[ACP] + H+ + NADPH => NADP+ + octanoyl-[ACP]  (cytosol)
   Genes: FASN
   Evidence: PMID 7567999

13. fatty-acid synthase system (malonyl-[ACP]), EC 2.3.1.85, 2.3.1.41, 2.3.1.179
   H+ + malonyl-[ACP] + octanoyl-[ACP] => [ACP] + 3-oxodecanoyl-[ACP] + CO2  (cytosol)
   Genes: OXSM or FASN
   Evidence: PMID 11750882, 4452359, 6137188, 7567999, 7834997, 8962082

14. (3R)-3-hydroxydecanoyl-[acyl-carrier-protein]:NADP+ oxidoreductase, EC 2.3.1.85, 2.3.1.86, 1.1.1.100
   3-oxodecanoyl-[ACP] + H+ + NADPH => (R)-3-hydroxydecanoyl-[ACP] + NADP+  (cytosol)
   Genes: FASN
   Evidence: PMID 11750882, 4452359, 6137188, 7567999, 7834997, 8962082

15. (3R)-3-hydroxydecanoyl-[acyl-carrier-protein] hydro-lyase, EC 2.3.1.85, 4.2.1.59
   (R)-3-hydroxydecanoyl-[ACP] => (2E)-decenoyl-[ACP] + H2O  (cytosol)
   Genes: FASN
   Evidence: PMID 7567999

16. decanoyl-[acp]:NADP+ trans-2-oxidoreductase, EC 2.3.1.85, 1.3.1.39
   (2E)-decenoyl-[ACP] + H+ + NADPH => decanoyl-[ACP] + NADP+  (cytosol)
   Genes: FASN
   Evidence: PMID 7567999

17. fatty-acid synthase system (decanoyl-[ACP]), EC 2.3.1.85, 2.3.1.41, 2.3.1.179
   decanoyl-[ACP] + H+ + malonyl-[ACP] => [ACP] + 3-oxododecanoyl-[ACP] + CO2  (cytosol)
   Genes: OXSM or FASN
   Evidence: PMID 11750882, 4452359, 6137188, 7567999, 7834997, 8962082

18. (3R)-3-hydroxydodecanoyl-[acyl-carrier-protein]:NADP+ oxidoreductase, EC 2.3.1.85, 2.3.1.86, 1.1.1.100
   3-oxododecanoyl-[ACP] + H+ + NADPH => D-3-hydroxydodecanoyl-[ACP] + NADP+  (cytosol)
   Genes: FASN
   Evidence: PMID 11750882, 4452359, 6137188, 7567999, 7834997, 8962082

19. (3R)-3-hydroxydodecanoyl-[acyl-carrier-protein] hydro-lyase, EC 2.3.1.85, 4.2.1.59
   D-3-hydroxydodecanoyl-[ACP] => (2E)-dodecenoyl-[ACP] + H2O  (cytosol)
   Genes: FASN
   Evidence: PMID 7567999

20. dodecanoyl-[acp]:NADP+ trans-2-oxidoreductase, EC 2.3.1.85, 1.3.1.39
   (2E)-dodecenoyl-[ACP] + H+ + NADPH => dodecanoyl-[ACP] + NADP+  (cytosol)
   Genes: FASN
   Evidence: PMID 7567999

21. fatty-acid synthase system (dodecanoyl-[ACP]), EC 2.3.1.85, 2.3.1.41, 2.3.1.179
   dodecanoyl-[ACP] + H+ + malonyl-[ACP] => [ACP] + 3-oxotetradecanoyl-[ACP] + CO2  (cytosol)
   Genes: OXSM or FASN
   Evidence: PMID 11750882, 4452359, 6137188, 7567999, 7834997, 8962082

22. (3R)-3-hydroxytetradecanoyl-[acyl-carrier-protein]:NADP+ oxidoreductase, EC 2.3.1.85, 2.3.1.86, 1.1.1.100
   3-oxotetradecanoyl-[ACP] + H+ + NADPH <=> HMA + NADP+  (cytosol)
   Genes: FASN
   Evidence: PMID 11750882, 4452359, 6137188, 7567999, 7834997, 8962082

23. (3R)-3-hydroxytetradecanoyl-[acyl-carrier-protein] hydro-lyase, EC 2.3.1.85, 4.2.1.59
   HMA => (2E)-tetradecenoyl-[ACP] + H2O  (cytosol)
   Genes: FASN
   Evidence: PMID 7567999

24. tetradecanoyl-[acp]:NADP+ trans-2-oxidoreductase, EC 2.3.1.85, 1.3.1.39
   (2E)-tetradecenoyl-[ACP] + H+ + NADPH => NADP+ + tetradecanoyl-[ACP]  (cytosol)
   Genes: FASN
   Evidence: PMID 7567999

25. fatty-acid synthase system (malonyl-[ACP]), EC 2.3.1.85, 2.3.1.41, 2.3.1.179
   H+ + malonyl-[ACP] + tetradecanoyl-[ACP] => [ACP] + 3-oxohexadecanoyl-[ACP] + CO2  (cytosol)
   Genes: OXSM or FASN
   Evidence: PMID 11750882, 4452359, 6137188, 7567999, 7834997, 8962082

26. (3R)-3-hydroxypalmitoyl-[acyl-carrier-protein]:NADP+ oxidoreductase, EC 2.3.1.85, 2.3.1.86, 1.1.1.100
   3-oxohexadecanoyl-[ACP] + H+ + NADPH => (R)-3-hydroxypalmitoyl-[ACP] + NADP+  (cytosol)
   Genes: FASN
   Evidence: PMID 11750882, 4452359, 6137188, 7567999, 7834997, 8962082

27. (3R)-3-hydroxypalmitoyl-[acyl-carrier-protein] hydro-lyase, EC 2.3.1.85, 4.2.1.59
   (R)-3-hydroxypalmitoyl-[ACP] => (2E)-hexadecenoyl-[ACP] + H2O  (cytosol)
   Genes: FASN
   Evidence: PMID 7567999

28. hexadecanoyl-[acp]:NADP+ trans-2-oxidoreductase, EC 2.3.1.85, 1.3.1.39
   (2E)-hexadecenoyl-[ACP] + H+ + NADPH => hexadecanoyl-[ACP] + NADP+  (cytosol)
   Genes: FASN
   Evidence: PMID 7567999

29. acetyl-CoA:carbon-dioxide ligase (ADP-forming), EC 6.4.1.2
   acetyl-CoA + carboxybiotin-carboxyl-carrier => apoC-lys_btn + malonyl-CoA  (mitochondria)
   Genes: ACACB
   Evidence: PMID 10677481, 16721829, 17126822, 235695, 24055, 6116153, 6116159, 6116163, 6138355, 7732023, 9099716

30. MAR20112, EC 6.4.1.2
   apoC-lys_btn + ATP + HCO3- => ADP + carboxybiotin-carboxyl-carrier + H+ + Pi  (mitochondria)
   Genes: ACACB
   Evidence: PMID 10677481, 16721829, 17126822, 235695, 24055, 6116153, 6116159, 6116163, 6138355, 7732023, 9099716

31. biotin-carboxyl-carrier-protein:carbon-dioxide ligase (ADP-forming), EC 6.3.4.14
   apoC-lys_btn + ATP + HCO3- => ADP + carboxybiotin-carboxyl-carrier + H+ + Pi  (cytosol)
   Genes: ACACA

32. carboxybiotin-carboxyl-carrier-protein:acetyl-CoA carboxytransferase, EC 6.4.1.2
   acetyl-CoA + carboxybiotin-carboxyl-carrier => apoC-lys_btn + malonyl-CoA  (cytosol)
   Genes: ACACA

Genes: OXSM, FASN, PECR, MECR, ACACB, ACACA